Citric Acid Cycle in Escherichia coli str. K-12 substr. MG1655
Subsystem of Reference model ecol, a genome-scale metabolic model of Escherichia coli str. K-12 substr. MG1655. It holds 14 reactions and 22 genes.
The model file names no subsystems; reactions are grouped by the subsystem or pathway that their identifiers have in BiGG, VMH, KEGG or MetaCyc, so a group may be only a fragment of its pathway.

- 2-Demethylmenaquinol 8 + Fumarate -> 2-Demethylmenaquinone 8 + Succinate in the cytoplasm. fumarate reductase (EC 1.3.99.1), encoded by frdD and frdC and frdB and frdA.
- ATP + CoA + Succinate <-> ADP + Phosphate + Succinyl-CoA in the cytoplasm. succinyl-CoA synthetase (ADP-forming) (EC 6.2.1.5), encoded by sucC and sucD.
- Fumarate + H2O <-> L-Malate in the cytoplasm. fumarase (EC 4.2.1.2), encoded by fumA or fumB or fumC.
- L-Malate + NAD+ <-> H+ + NADH + Oxaloacetate in the cytoplasm. malate dehydrogenase (EC 1.1.1.37), encoded by mdh.
- Acetyl-CoA + H2O + Oxaloacetate -> Citrate + CoA + H+ in the cytoplasm. citrate synthase (EC 2.3.3.1, 2.3.3.16, 2.3.3.3), encoded by gltA.
- Citrate <-> cis-Aconitate + H2O in the cytoplasm. aconitase (half-reaction A, Citrate hydro-lyase) (EC 4.2.1.3), encoded by acnB or acnA.
- cis-Aconitate + H2O <-> Isocitrate in the cytoplasm. aconitase (half-reaction B, Isocitrate hydro-lyase) (EC 4.2.1.3), encoded by acnB or acnA.
- Isocitrate + NADP+ <-> 2-Oxoglutarate + CO2 + NADPH in the cytoplasm. isocitrate dehydrogenase (NADP) (EC 1.1.1.42), encoded by icd.
- 2-Oxoglutarate + CoA + NAD+ -> CO2 + NADH + Succinyl-CoA in the cytoplasm. 2-Oxogluterate dehydrogenase (EC 1.2.1.52, 1.2.4.2, 1.8.1.4), encoded by lpd and sucA and sucB.
- Citrate -> Acetate + Oxaloacetate in the cytoplasm. Citrate lyase (EC 4.1.3.6), encoded by (citF and citE and citD) and citX.
- L-Malate + O2 <-> Hydrogen peroxide + Oxaloacetate in the cytoplasm. malate oxidase (EC 1.1.3.3), no gene assigned.
- L-Malate + Ubiquinone-8 -> Oxaloacetate + Ubiquinol-8 in the cytoplasm. Malate dehydrogenase (ubiquinone 8 as acceptor) (EC 1.1.99.16), encoded by mqo.
- L-Malate + Menaquinone 8 -> Menaquinol 8 + Oxaloacetate in the cytoplasm. Malate dehydrogenase (menaquinone 8 as acceptor) (EC 1.1.99.16), encoded by mqo.
- Fumarate + Menaquinol 8 -> Menaquinone 8 + Succinate in the cytoplasm. fumarate reductase (EC 1.3.99.1), encoded by frdD and frdC and frdB and frdA.

Genes: acnB, acnA, lpd, sucA, sucB, citF, citE, citD, citX, gltA, frdD, frdC, frdB, frdA, fumA, fumB, fumC, icd, mdh, mqo, sucC, sucD